Eicosanoid metabolism in Homo sapiens
Subsystem of Recon3D (draeger-lab/ModelPolisher), a genome-scale metabolic model of Homo sapiens. It holds 93 reactions and 38 genes.

1. Leukotriene C4 Carboxypeptidase, EC 2.3.2.2
   H2O + Leukotriene C4 ⇌ Glycine + Leukotriene F4  (cytosol)
   Evidence: PMID 12729612
   Note: Converts leukotriene C4 (LTC4) to leukotriene F4 (LTF4). NJ

2. Leukotriene D4 Dipeptidase, EC 3.4.14.6
   H2O + Leukotriene D4 ⇌ Glycine + Leukotriene E4  (cytosol)
   Evidence: PMID 11160764, 3001504
   Note: Converts leukotriene D4 (LTD4) to leukotriene E4 (LTE4). unknown compartmentalization, cytosolic by default NJ

3. Gamma-Glutamyltransferase, EC 2.3.2.2
   L-Glutamate + Leukotriene E4 ⇌ H2O + Leukotriene F4  (cytosol)
   Evidence: PMID 12729612
   Note: Converts leukotriene E4 (LTE4) to leukotriene D4 (LTE4). NJ

4. Leukotriene C4 Synthase, EC 4.4.1.20
   Reduced Glutathione + Leukotriene A4 → Leukotriene C4  (endoplasmic reticulum)
   Genes: LTC4S or MGST3 or LTC4S or MGST2
   Evidence: PMID 11160764
   Note: previous EC 2.5.1.37 EC: 4.4.1.20 NJ

5. Gamma-Glutamyltransferase 5, EC 2.3.2.2
   H2O + Leukotriene C4 ⇌ L-Glutamate + Leukotriene D4  (endoplasmic reticulum)
   Genes: GGT5
   Evidence: PMID 18357468, 18357469, 6120203
   Note: Cleaves the gamma-glutamyl peptide bond of glutathione conjugates, but maybe not glutathione itself. Converts leukotriene C4 (LTC4) to leukotriene D4 (LTD4). NJ

6. Cytochrome P450 4B1, EC 1.14.14.1
   Oxygen + Arachidonate + H+ + NADPH → H2O + NADP+ + 12 Hydroxy Arachidonic Acid  (endoplasmic reticulum)
   Genes: CYP2F1
   Evidence: PMID 11996015, 15579107, 2574990
   Note: _12 hydroxylation of arachidonic acid NJ

7. Cytochrome P450 4F12/4F2, EC 1.14.14.1
   Oxygen + Arachidonate + H+ + NADPH → H2O + NADP+ + W-Hydroxyl Arachidonic Acid  (endoplasmic reticulum)
   Genes: CYP4F12
   Evidence: PMID 15579107
   Note: omega hydroxylation of arachidonic acid NJ

8. Cytochrome P450 4F12/4F2, EC 1.14.14.1
   Oxygen + H+ + NADPH + Leukotriene B4 → H2O + NADP+ + W-Hydroxyl Leukotriene B4  (endoplasmic reticulum)
   Genes: CYP4F3 or CYP4F2 or CYP4F12
   Evidence: PMID 15145985, 15579107, 8026587, 8486631
   Note: omega hydroxylation of leukotriene B4 - see CYP4F3 NJ

9. Cytochrome P450 Leukotriene B4
   1.5 Oxygen + NADPH + W-Hydroxyl Leukotriene B4 → 2 H2O + NADP+ + W-Carboxy Leukotriene B4  (endoplasmic reticulum)
   Evidence: PMID 11160764, 2172735, 3001504
   Note: further oxidation of omega hydroxy LTB4 (leukotriene B4) stoichiometry inferrered - explicity primary literature refs not found NJ

10. Aldehyde Dehydrogenase (NAD+), EC 1.2.1.3
   H2O + NAD+ + 20-Oxo-Leukotriene B4 ⇌ 2 H+ + NADH + W-Carboxy Leukotriene B4  (endoplasmic reticulum)
   Genes: ALDH3A2 or ALDH3A1
   Evidence: PMID 11368003, 9799565, 9862787

11. RE3016, EC 1.1.1.2
   H2O + H+ + W-Carboxy Leukotriene B4 ⇌ 20-Trihydroxy-Leukotriene-B4  (endoplasmic reticulum)
   Evidence: PMID 11368003, 9799565, 9862787

12. Alcohol Dehydrogenase, EC 1.1.1.1
   NAD+ + W-Hydroxyl Leukotriene B4 ⇌ H+ + NADH + 20-Oxo-Leukotriene B4  (endoplasmic reticulum)
   Evidence: PMID 11368003, 9799565, 9862787

13. RE3017, EC 1.3.3.6
   H2O + 20-Oxo-Leukotriene B4 ⇌ 20-Dihydroxyleukotriene B4  (endoplasmic reticulum)
   Evidence: PMID 11368003, 9799565, 9862787

14. Leukotriene-B4 20-Monooxygenase, EC 1.14.13.30
   Oxygen + H+ + NADPH + 20-Dihydroxyleukotriene B4 → H2O + NADP+ + 20-Trihydroxy-Leukotriene-B4  (endoplasmic reticulum)
   Genes: CYP4F2 or CYP4F3 or CYP4F22
   Evidence: PMID 11368003, 9799565, 9862787

15. Leukotriene-B4 20-Monooxygenase, EC 1.14.13.30
   Oxygen + H+ + NADPH + W-Hydroxyl Leukotriene B4 → H2O + NADP+ + 20-Dihydroxyleukotriene B4  (endoplasmic reticulum)
   Genes: CYP4F2 or CYP4F3 or CYP4F22
   Evidence: PMID 11368003, 9799565, 9862787

16. Cytochrome P450 4F8, EC 1.14.14.1
   Oxygen + Arachidonate + H+ + NADPH → H2O + NADP+ + 18 Hydroxy Arachidonic Acid  (endoplasmic reticulum)
   Genes: CYP4F8
   Evidence: PMID 10405341, 15579107
   Note: w-2 hydroxylation of arachidonic acid -> 19R-Hydroxyprostaglandins NJ

17. Prostaglandin G/H Synthase, EC 1.14.99.1
   2 Oxygen + Arachidonate + H+ + NADPH → H2O + NADP+ + Prostaglandin H2  (endoplasmic reticulum)
   Genes: PTGS2 or PTGS1
   Evidence: PMID 14511332, 1907252

18. Prostaglandin-H2 D-Isomerase [Precursor], EC 5.3.99.2
   Prostaglandin H2 ⇌ Prostaglandin D2  (endoplasmic reticulum)
   Genes: PTGDS or HPGDS
   Evidence: PMID 9065498, 9353279
   Note: noted on RER, but also cytoplasmic structures NJ

19. RE2079
   Prostaglandin D2 ⇌ H2O + Prostaglandin J2  (endoplasmic reticulum)
   Evidence: PMID 10200320, 11786541, 8521498, 9755286

20. RE3421
   Prostaglandin J2 ⇌ Delta12-Prostaglandin J2  (endoplasmic reticulum)
   Evidence: PMID 11786541, 8521498

21. RE3524, EC 3.3.2.6
   Prostaglandin D2 ⇌ H2O + Delta12-Prostaglandin J2  (endoplasmic reticulum)
   Evidence: PMID 9755286

22. Prostaglandin E Synthase, EC 5.3.99.3
   Prostaglandin H2 ⇌ Prostaglandin E2  (endoplasmic reticulum)
   Genes: PTGES2 or PTGES2 or PTGES or PTGES2 or PTGES or PTGES2
   Evidence: PMID 11847219

23. Prostaglandin I2 Synthase, EC 5.3.99.4
   Prostaglandin H2 ⇌ Prostaglandin I2  (endoplasmic reticulum)
   Genes: PTGIS
   Evidence: PMID 2120373, 2491846

24. RE2958
   H2O + Prostaglandin I2 ⇌ 6-Oxo-Prostaglandin F1Alpha  (endoplasmic reticulum)
   Evidence: PMID 10534257

25. Thromboxane-A Synthase, EC 5.3.99.5
   Prostaglandin H2 → Thromboxane A2  (endoplasmic reticulum)
   Genes: TBXAS1
   Evidence: PMID 10903770, 2491846, 7811713

26. HMR 1315
   H2O + Thromboxane A2 ⇌ 9S,11,15S-Trihydroxy-Thromboxa-5Z,13E-Dien-1-Oic Acid  (endoplasmic reticulum)

27. RE1978
   H2O + Anandamide ⇌ Arachidonate + Ethanolamine  (cytosol)
   Evidence: PMID 11585048, 12023533, 12060782

28. Arachidonate 12-Lipoxygenase, EC 1.13.11.31
   Oxygen + Arachidonate → 12-Hydroperoxyeicosa-5,8,10,14-tetraenoate  (cytosol)
   Genes: ALOX12
   Evidence: PMID 2217179, 2377602

29. Arachidonate 15-Lipoxygenase, EC 1.13.11.33
   Oxygen + Arachidonate → 15S-Hydroperoxyeicosatetraenoate  (cytosol)
   Genes: ALOX15B or ALOX15
   Evidence: PMID 11839751
   Note: Converts arachidonic acid to 15S-hydroperoxyeicosatetraenoic acid. Also acts on C-12 of arachidonate as well as on linoleic acid. NJ

30. RE3490, EC 3.1.2.2
   15S-Hydroperoxyeicosatetraenoate ⇌ H2O + 15(S)-(15R)-15-Hydroxyeicosa-5Z,8Z,11Z,13E,17Z-Pentaenoate  (cytosol)
   Evidence: PMID 11034610

31. Arachidonate 5-Lipoxygenase, EC 1.13.11.34
   Oxygen + Arachidonate → 5(S)-Hydroperoxyeicosatetraenoic Acid  (cytosol)
   Genes: ALOX5
   Evidence: PMID 2829172
   Note: cofactors + usage still not clear see version ALOX5b for ATP concomittant hydrolysis - literature notes in vitro requirement for Ca and ATP for activity in addition to Fe

32. Arachidonate 5-Lipoxygenase, EC 1.13.11.34
   5(S)-Hydroperoxyeicosatetraenoic Acid → H2O + Leukotriene A4  (cytosol)
   Genes: ALOX5
   Evidence: PMID 11160764, 2829172
   Note: cofactors + usage still not clear unknown mechanism - biochemistry supported by  PMID: 2829172, 11160764

33. Leukotriene A-4 Hydrolase, EC 3.3.2.6
   H2O + Leukotriene A4 → Leukotriene B4  (cytosol)
   Genes: LTA4H
   Evidence: PMID 7918238

34. Carbonyl Reductase (NADPH), EC 1.1.1.184
   NAD+ + Leukotriene B4 ⇌ H+ + NADH + 12-Oxo-Leukotriene B4  (cytosol)
   Genes: CBR3 or CBR1
   Evidence: PMID 11368003, 9799565, 9862787

35. RE3430, EC 1.4.3.6
   H+ + NADH + 12-Oxo-Leukotriene B4 ⇌ NAD+ + 10,11-Dihydro-12-Oxo-Ltb4  (cytosol)
   Genes: CBR1
   Evidence: PMID 8244977, 9862787

36. Carbonyl Reductase (NADPH), EC 1.1.1.184
   H+ + NADPH + 10,11-Dihydro-12-Oxo-Ltb4 ⇌ NADP+ + 10,11-Dihydro-Leukotriene B4  (cytosol)
   Genes: CBR3 or CBR1
   Evidence: PMID 8244977, 9862787

37. RE3431, EC 2.5.1.10
   10,11-Dihydro-Leukotriene B4 ⇌ 10,11-Dihydro-12-Epi-Leukotriene B4  (cytosol)
   Evidence: PMID 8244977, 9862787

38. Leukotriene-B4 20-Monooxygenase, EC 1.14.13.30
   Oxygen + H+ + NADPH + 10,11-Dihydro-12-Epi-Leukotriene B4 → H2O + NADP+ + 20-Oh-10,11-Dihydro-Leukotriene B4  (cytosol)
   Evidence: PMID 8244977, 9862787

39. Leukotriene-B4 20-Monooxygenase, EC 1.14.13.30
   Oxygen + H+ + NADPH + 20-Oh-10,11-Dihydro-Leukotriene B4 → H2O + NADP+ + 10,11-Dihydro-20-Dihydroxy-Leukotriene B4  (cytosol)
   Evidence: PMID 8244977, 9862787

40. Leukotriene-B4 20-Monooxygenase, EC 1.14.13.30
   Oxygen + H+ + NADPH + 10,11-Dihydro-20-Dihydroxy-Leukotriene B4 → H2O + NADP+ + 10,11-Dihydro-20-Trihydroxy-Leukotriene B4  (cytosol)
   Evidence: PMID 8244977, 9862787

41. RE3437, EC 2.3.1.16
   10,11-Dihydro-20-Trihydroxy-Leukotriene B4 ⇌ H2O + H+ + 20-COOH-10,11-Dihydro-Leukotriene B4  (cytosol)
   Evidence: PMID 8244977, 9862787

42. Carbonyl Reductase (NADPH), EC 1.1.1.184
   H+ + NADPH + W-Carboxy Leukotriene B4 ⇌ NADP+ + 20-COOH-10,11-Dihydro-Leukotriene B4  (cytosol)
   Genes: CBR3 or CBR1
   Evidence: PMID 8847485, 9862787

43. Prostaglandin G/H Synthase, EC 1.14.99.1
   2 Oxygen + H+ + NADPH + Arachidonate → H2O + NADP+ + Prostaglandin H2  (cytosol)
   Genes: PTGS2 or PTGS1
   Evidence: PMID 14511332, 1907252

44. Prostaglandin-H2 D-Isomerase [Precursor], EC 5.3.99.2
   Prostaglandin H2 ⇌ Prostaglandin D2  (cytosol)
   Genes: PTGDS or HPGDS
   Evidence: PMID 9065498, 9353279
   Note: noted on RER, but also cytoplasmic structures NJ

45. RE3422, EC 1.4.3.6
   Prostaglandin D2 ⇌ H2O + 15-Deoxy-Pgd2  (cytosol)
   Evidence: PMID 11786541, 8521498

46. (5Z, 13E)- (15S)-9Alpha, 11Alpha, 15-Trihydroxyprosta-5, 13-Dienoate:NADP+ 11-Oxidoreductase, EC 1.1.1.188
   H+ + NADPH + Prostaglandin D2 ⇌ NADP+ + Prostaglandin F2Alpha  (cytosol)
   Genes: AKR1C3

47. Prostaglandin-F Synthase, EC 1.1.1.188
   NADP+ + Prostaglandin F2Alpha ⇌ H+ + NADPH + Prostaglandin H2  (cytosol)
   Evidence: PMID 12543809, 7948008

48. Thromboxane-A Synthase, EC 5.3.99.5
   Prostaglandin H2 ⇌ 2 H+ + Malonic Dialdehyde + (12S)-12-hydroxyheptadeca-5,8,10-trienoic acid (12S-HHT)  (cytosol)
   Evidence: PMID 11097184, 6440597, 6812567

49. Prostaglandin-E Synthase, EC 5.3.99.3
   Prostaglandin H2 → Prostaglandin E2  (cytosol)
   Genes: PTGES3 or PTGES2 or PTGES
   Evidence: PMID 10922363

50. Carbonyl Reductase [NADPH] 1, EC 1.1.1.197
   H+ + NADPH + Prostaglandin E2 → NADP+ + Prostaglandin F2Alpha  (cytosol)
   Genes: CBR1
   Evidence: PMID 8740524, 9740676
   Note: multiple EC EC 1.1.1.189 EC 1.1.1.197 NJ

51. Formation of 15-Keto-Prostaglandin F2A, EC 1.1.1.141, 1.1.1.196
   NAD+ + Prostaglandin F2Alpha ⇌ H+ + NADH + 15-Keto-Prostaglandin F2A  (cytosol)
   Genes: HPGD
   Evidence: PMID 21962087
   Note: smiley solution for gap filling

52. HMR 1325, EC 1.1.1.188
   NAD+ + Prostaglandin F2Alpha → H+ + NADH + Prostaglandin H2  (cytosol)
   Genes: AKR1C3

53. RE2069
   Prostaglandin E2 ⇌ H2O + Prostaglandin-B2  (cytosol)
   Evidence: PMID 11447235

54. Prostaglandin-A1 Delta-Isomerase, EC 5.3.3.9
   Prostaglandin-C2 ⇌ Prostaglandin-B2  (cytosol)
   Evidence: PMID 234423

55. HMR 1321, EC 4.2.1.-
   H2O + Prostaglandin-A2 ⇌ Prostaglandin E2  (cytosol)
   Genes: RPP14 or SCARF2
   Evidence: PMID 10200320, 234423

56. HMR 1332, EC 1.1.1.184, 1.1.1.189
   H2O + Prostaglandin J2 ⇌ Prostaglandin D2  (cytosol)
   Evidence: PMID 9755286, 10200320, 11786541, 8521498

57. RE2078
   Prostaglandin E2 ⇌ H2O + Prostaglandin-A2  (mitochondrion)
   Evidence: PMID 10200320, 234423

58. Carbonyl Reductase (NADPH), EC 1.1.1.184
   NAD+ + Leukotriene B4 ⇌ H+ + NADH + 12-Oxo-Leukotriene B4  (mitochondrion)
   Genes: DHRS4
   Evidence: PMID 11368003, 9799565, 9862787

59. RE3430, EC 1.14.13.30
   H+ + NADH + 12-Oxo-Leukotriene B4 ⇌ NAD+ + 10,11-Dihydro-12-Oxo-Ltb4  (mitochondrion)
   Evidence: PMID 8244977, 9862787

60. Carbonyl Reductase (NADPH), EC 1.1.1.184
   H+ + NADPH + 10,11-Dihydro-12-Oxo-Ltb4 ⇌ NADP+ + 10,11-Dihydro-12-Epi-Leukotriene B4  (mitochondrion)
   Genes: DHRS4
   Evidence: PMID 8244977, 9862787

61. Carbonyl Reductase (NADPH), EC 1.1.1.184
   NAD+ + Leukotriene B4 ⇌ H+ + NADH + 12-Oxo-Leukotriene B4  (peroxisome)
   Genes: DHRS4
   Evidence: PMID 11368003, 9799565, 9862787

62. RE3430, EC 1.14.13.30
   H+ + NADH + 12-Oxo-Leukotriene B4 ⇌ NAD+ + 10,11-Dihydro-12-Oxo-Ltb4  (peroxisome)
   Evidence: PMID 8244977, 9862787

63. Carbonyl Reductase (NADPH), EC 1.1.1.184
   H+ + NADPH + 10,11-Dihydro-12-Oxo-Ltb4 ⇌ NADP+ + 10,11-Dihydro-12-Epi-Leukotriene B4  (peroxisome)
   Genes: DHRS4
   Evidence: PMID 8244977, 9862787

64. Alcohol Dehydrogenase, EC 1.1.1.1
   NAD+ + W-Hydroxyl Leukotriene B4 ⇌ H+ + NADH + 20-Oxo-Leukotriene B4  (mitochondrion)
   Genes: ADHFE1
   Evidence: PMID 11368003, 9799565, 9862787

65. Aldehyde Dehydrogenase (NAD+), EC 1.2.1.3
   H2O + NAD+ + 20-Oxo-Leukotriene B4 ⇌ 2 H+ + NADH + W-Carboxy Leukotriene B4  (mitochondrion)
   Genes: ALDH2 or ALDH1B1 or ALDH7A1
   Evidence: PMID 11368003, 9799565, 9862787

66. Carbonyl Reductase (NADPH), EC 1.1.1.184
   H+ + NADPH + W-Carboxy Leukotriene B4 ⇌ NADP+ + 20-COOH-10,11-Dihydro-Leukotriene B4  (mitochondrion)
   Genes: DHRS4
   Evidence: PMID 8847485, 9862787

67. Aldehyde Dehydrogenase (NAD+), EC 1.2.1.3
   H2O + NAD+ + 20-Oxo-Leukotriene B4 ⇌ 2 H+ + NADH + W-Carboxy Leukotriene B4  (cytosol)
   Genes: ALDH9A1 or ALDH3A1
   Evidence: PMID 11368003, 9799565, 9862787

68. Carbonyl Reductase (NADPH), EC 1.1.1.184
   NADP+ + 6-Trans-Leukotriene B4 (5S,12R-Dihydroxy-6E,8E,10E,14Z-Eicosatetraenoic Acid) ⇌ H+ + NADPH + 5-Oxo-6-Trans-Leukotriene B4  (cytosol)
   Genes: CBR3 or CBR1
   Evidence: PMID 9694844

69. RE3423, EC 1.4.3.6
   Delta12-Prostaglandin J2 ⇌ H2O + 15-Deoxy-Prostaglandin J2  (cytosol)
   Evidence: PMID 11786541, 8521498

70. RE2080
   Prostaglandin J2 ⇌ H2O + 15-Deoxy-Prostaglandin J2  (cytosol)
   Evidence: PMID 10200320, 11786541, 8521498

71. Arachidonate 5-Lipoxygenase, EC 1.13.11.34
   Oxygen + Timnodonic Acid C20:5, N-3 → 5-Hydroperoxy-Epa  (cytosol)
   Evidence: PMID 10617998

72. RE3486, EC 1.14.13.30
   5-Hydroperoxy-Epa ⇌ H2O + Leukotriene A5  (cytosol)
   Evidence: PMID 8847485

73. Leukotriene-A4 Hydrolase, EC 3.3.2.6
   H2O + Leukotriene A5 ⇌ Leukotriene B5  (cytosol)
   Evidence: PMID 6096400, 6330066

74. RE3493, EC 1.3.3.6
   2 H+ + 5-Hydroperoxy-Epa ⇌ H2O + (+-)-5-Hydroxy-6E,8Z,11Z,14Z,17Z-Eicosapentaenoic Acid  (cytosol)
   Evidence: PMID 6330066

75. Prostaglandin-Endoperoxide Synthase, EC 1.14.99.1
   Oxygen + Timnodonic Acid C20:5, N-3 → 15(S)-Hydroperoxy-Epe  (cytosol)
   Evidence: PMID 11034610

76. Prostaglandin-Endoperoxide Synthase, EC 1.14.99.1
   Oxygen + Timnodonic Acid C20:5, N-3 → 15(S)-Hydroperoxy-Epe  (endoplasmic reticulum)
   Genes: PTGS1 or PTGS2
   Evidence: PMID 11034610

77. Prostaglandin-E Synthase, EC 5.3.99.3
   Prostaglandin H3 ⇌ Prostaglandin-E3  (cytosol)
   Evidence: PMID 12234478

78. RE3566, EC 1.13.11.31
   Prostaglandin-A2 ⇌ Prostaglandin-C2  (cytosol)
   Evidence: PMID 234423

79. Prostaglandin-E Synthase, EC 5.3.99.3
   Prostaglandin H1 ⇌ Prostaglandin E1  (cytosol)
   Evidence: PMID 9115911, 9732298

80. RE3568, EC 1.13.11.31
   Prostaglandin E1 ⇌ H2O + Prostaglandin-A1  (cytosol)
   Evidence: PMID 234423

81. RE3556, EC 5.3.3.9
   Prostaglandin-A1 ⇌ Prostaglandin-C1  (cytosol)
   Evidence: PMID 234423

82. Prostaglandin-A1 Delta-Isomerase, EC 5.3.3.9
   Prostaglandin-C1 ⇌ Prostaglandin-B1  (cytosol)
   Evidence: PMID 234423

83. Carbonyl Reductase (NADPH), EC 1.1.1.184
   H+ + NADPH + W-Carboxy Leukotriene B4 ⇌ NADP+ + 20-COOH-10,11-Dihydro-Leukotriene B4  (peroxisome)
   Genes: DHRS4
   Evidence: PMID 8847485, 9862787

84. Formation of Thromboxane B2
   H2O + Thromboxane A2 ⇌ Thromboxane B2  (cytosol)
   Evidence: PMID 21962087
   Note: smiley solution for gap filling

85. NAD Dependent 11-Hydroxythromboxane B2 Dehydrogenase
   NAD+ + Thromboxane B2 → H+ + NADH + 11-Dehydrothromboxane B2  (cytosol)

86. HMR 1317, EC 5.3.99.5
   H+ + NADH + 11-Dehydrothromboxane B2 ⇌ NAD+ + 9S,11,15S-Trihydroxy-Thromboxa-5Z,13E-Dien-1-Oic Acid  (cytosol)

87. Prostaglandin-Endoperoxide Synthase, EC 1.14.99.1
   2 Oxygen + Arachidonate → Prostaglandin-G2  (endoplasmic reticulum)
   Genes: PTGS2 or PTGS1
   Evidence: PMID 4521806, 4776443

88. Prostaglandin-Endoperoxide Synthase, EC 1.14.99.1
   2 H+ + Prostaglandin-G2 → H2O + Prostaglandin H2  (endoplasmic reticulum)
   Genes: PTGS2 or PTGS1
   Evidence: PMID 4514999

89. HMR 1318
   6-Oxo-Prostaglandin F1Alpha ⇌ H2O + Prostaglandin I2  (cytosol)

90. HMR 1373
   Delta12-Prostaglandin J2 ⇌ Prostaglandin J2  (cytosol)

91. Arachidonate 15-Lipoxygenase, EC 1.13.11.33
   Oxygen + Dihomo-Gamma-Linolenate → 15-Hydroperoxyeicosa-8Z,11Z,13E-Trienoate  (cytosol)
   Genes: ALOX15 or ALOX15B

92. RE3570, EC 1.13.11.31
   2 H+ + 15-Hydroperoxyeicosa-8Z,11Z,13E-Trienoate ⇌ H2O + 15-Hydroxy-(8Z,11Z,13E)-Eicosatrienoate  (cytosol)
   Evidence: PMID 10617998, 1329675

93. Prostaglandin-Endoperoxide Synthase, EC 1.14.99.1
   2 Oxygen + Dihomo-Gamma-Linolenate → Prostaglandin G1  (cytosol)
   Genes: PTGS2 or PTGS1
   Evidence: PMID 9115911, 9732298

Genes: ALOX12, ALOX15B, ALOX15, ALOX5, CBR1, GGT5, LTA4H, LTC4S, MGST3, MGST2, CYP2F1, CYP4F12, CYP4F3, CYP4F2, CYP4F8, PTGDS, HPGDS, PTGES2, PTGES, PTGIS, PTGS2, PTGS1, TBXAS1, CBR3, DHRS4, ADHFE1, ALDH9A1, ALDH3A1, ALDH2, ALDH1B1, ALDH7A1, ALDH3A2, CYP4F22, HPGD, PTGES3, RPP14, SCARF2, AKR1C3